A KEGG organism pathway
Organism: Aeromonas hydrophila AH10 (Prokaryotes > Bacteria > other Gammaproteobacteria > Aeromonas)
Genes are placed on KEGG's reference pathway by orthology. The organism may not use every step.

## Interactions and regulation (reference wiring, genes placed by orthology)
  Key: -> activation, -| inhibition, => induced expression, =| repressed expression, --- binding, -+- dissociation, ..> indirect effect, -/- lost interaction, ... state change.
  VU14_13800 [iscS] -> VU14_14195 [tusA]/VU14_21805 [tusA]
  VU14_14195 [tusA]/VU14_21805 [tusA] -> VU14_01540 [tusD]
  VU14_01540 [tusD] -> VU14_01545 [tusC]; VU14_08370 [tusE]
  VU14_08370 [tusE] -> mnmA (binding/association)
  VU14_14595 [moaD] --- VU14_14565 [moeB]
  VU14_14595 [moaD] -> VU14_14590 [MOCS2B]
  VU14_04325 [ynjE] is linked to VU14_13800 [iscS] (relation type not given)
  VU14_13800 [iscS] -> VU14_14565 [moeB]
  VU14_01550 [tusB] -> VU14_01545 [tusC]
  VU14_13800 [iscS] -> VU14_14095 [thiI]
  VU14_14095 [thiI] --- VU14_20280 [thiF]
  VU14_20275 [thiS] -> VU14_20280 [thiF]

## Genes
  VU14_13800: cysteine desulfurase [K04487; EC 2.8.1.7]
  VU14_14195: SirA family protein [K04085; EC 2.8.1.-]
  VU14_21805: sulfurtransferase [K04085; EC 2.8.1.-]
  VU14_01550: sulfur relay protein TusB [K07237]
  VU14_01545: sulfur relay protein TusC [K07236]
  VU14_01540: sulfur transfer complex subunit TusD [K07235; EC 2.8.1.-]
  [EC:2.8.1.-]
  VU14_08370: sulfur transfer protein TusE [K11179; EC 2.8.1.-]
  mnmA (VU14_15435): tRNA 2-thiouridylase [K00566; EC 2.8.1.13]
  VU14_14590: molybdenum cofactor biosynthesis protein MoaE [K03635; EC 2.8.1.12]
  moaA (VU14_14645): molybdenum cofactor biosynthesis protein [K03639; EC 4.1.99.22]
  VU14_14595: molybdopterin synthase small subunit [K03636]
  VU14_04325: thiosulfate sulfurtransferase [K21028; EC 2.8.1.11]
  VU14_14565: molybdopterin-synthase adenylyltransferase [K21029; EC 2.7.7.80]
  moaC (VU14_14600): molybdenum cofactor biosynthesis protein MoaC [K03637; EC 4.6.1.17]
  VU14_04760: molybdopterin adenylyltransferase [K03831; EC 2.7.7.75]
  VU14_14605: molybdopterin biosynthesis protein
  VU14_14095: tRNA s(4)U8 sulfurtransferase [K03151; EC 2.8.1.4]
  VU14_20275: thiamine biosynthesis protein ThiS [K03154]
  VU14_20280: molybdopterin-synthase adenylyltransferase [K03148; EC 2.7.7.73]

Name of this pathway: Sulfur relay system - Aeromonas hydrophila AH10
KEGG pathway ahi04122
Class: Genetic Information Processing > Folding, sorting and degradation
